One subsystem of Path2Models BMID000000142376, a genome-scale metabolic model of Staphylococcus aureus (strain ECT-R 2): 4 reactions and 6 genes.
The model assigns no subsystems; reactions are grouped by the KEGG pathway of their KEGG reaction, so a group may be only a fragment of its pathway. Arrows are two-way because the pipeline did not curate directions.

reaction | equation | compartment | EC | gene rule | PMID
D-alanine:D-alanine ligase (ADP-forming) | H(+) + D-alanyl-D-alanine + ADP + phosphate ⇌ 2 D-alanine zwitterion + ATP | intracellular | 6.3.2.4 | ECTR2_1939 | -
D-Alanine:2-oxoglutarate aminotransferase | pyruvate + D-glutamate ⇌ D-alanine zwitterion + 2-oxoglutarate | intracellular | 2.6.1.21 | ECTR2_1590 | -
alanine racemase | D-alanine zwitterion ⇌ L-alanine zwitterion | intracellular | 5.1.1.1 | ECTR2_1256 or ECTR2_1926 | -
D-Alanine:poly(ribitol phosphate) ligase (AMP-forming) | H(+) + diphosphate(3-) + AMP + O-D-alanyl-poly(ribitol phosphate) ⇌ D-alanine zwitterion + poly(ribitol phosphate) + ATP | intracellular | 6.1.1.13 | ECTR2_788 or ECTR2_790 | -

Genes: ECTR2_1939, ECTR2_1590, ECTR2_1256, ECTR2_1926, ECTR2_788, ECTR2_790

Subsystem: D-Alanine metabolism